One subsystem of 796942.0 (lanl/friendlyNets), a genome-scale metabolic model of Stomatobaculum longum: 5 reactions and 6 genes.
The model file names no subsystems; reactions are grouped by the subsystem or pathway that their identifiers have in BiGG, VMH, KEGG or MetaCyc, so a group may be only a fragment of its pathway.

1. cis-(homo)3aconitate hydrolase, EC 4.2.1.114
   cis-(homo)3aconitate + H2O <=> (-)threo-iso(homo)3citrate  (cytosol)
   Genes: EHO16743.1

2. S-(hydroxymethyl)glutathione synthase, EC 4.4.1.22
   Formaldehyde + GSH <=> S-(Hydroxymethyl)glutathione  (cytosol)

3. ATP:D-fructose-6-phosphate 1-phosphotransferase, EC 2.7.1.11
   D-fructose-6-phosphate + ATP => D-fructose-1,6-bisphosphate + ADP + H+  (cytosol)
   Genes: EHO15725.1 or EHO15907.1 or EHO15766.1

4. D-Fructose-1,6-bisphosphate 1-phosphohydrolase, EC 3.1.3.11
   H2O + D-fructose-1,6-bisphosphate => Phosphate + D-fructose-6-phosphate  (cytosol)
   Genes: EHO17672.1

5. D-fructose-1,6-bisphosphate D-glyceraldehyde-3-phosphate-lyase (glycerone-phosphate-forming), EC 4.1.2.13
   D-fructose-1,6-bisphosphate <=> Glycerone-phosphate + Glyceraldehyde3-phosphate  (cytosol)
   Genes: EHO17399.1

Genes: EHO15725.1, EHO15907.1, EHO15766.1, EHO17672.1, EHO17399.1, EHO16743.1

Subsystem: Methane metabolism